One subsystem of Exported by metabolic package - OptFlux Project (Fxe/biomodels), a genome-scale metabolic model of an organism or community that the file does not name: 18 reactions.
The model file names no subsystems; reactions are grouped by the subsystem or pathway that their identifiers have in BiGG, VMH, KEGG or MetaCyc, so a group may be only a fragment of its pathway.

reaction | equation | compartment | EC | gene rule | PMID
Tyrosine transaminase | L-Tyrosine_C9H11NO3 + 2-Oxoglutarate_C5H6O5 ⇌ L-Glutamate_C5H9NO4 + 3-(4-Hydroxyphenyl)pyruvate_C9H8O4 | cytosol | 2.6.1.1, 2.6.1.5, 2.6.1.57 | - | -
3-dehydroquinate synthase | 2-Dehydro-3-deoxy-D-arabino-heptonate 7-phosphate_C7H13O10P → 3-Dehydroquinate_C7H10O6 + Phosphate_H3O4P | cytosol | 4.2.3.4 | - | -
3-dehydroquinate dehydratase, irreversible | 3-Dehydroquinate_C7H10O6 → H2O_H2O + 3-Dehydroshikimate_C7H8O5 | cytosol | 4.2.1.10 | - | -
Shikimate dehydrogenase | H+ + NADPH_C21H30N7O17P3 + 3-Dehydroshikimate_C7H8O5 ⇌ NADP+_C21H28N7O17P3 + Shikimate_C7H10O5 | cytosol | 1.1.1.25, 1.1.1.282 | - | -
Shikimate kinase | Shikimate_C7H10O5 + ATP_C10H16N5O13P3 → Shikimate 5-phosphate_C7H11O8P + H+ + ADP_C10H15N5O10P2 | cytosol | 2.7.1.71 | - | -
3-phosphoshikimate 1-carboxyvinyltransferase | Shikimate 5-phosphate_C7H11O8P + Phosphoenolpyruvate_C3H5O6P ⇌ 5-O-(1-Carboxyvinyl)-3-phosphoshikimate_C10H13O10P + Phosphate_H3O4P | cytosol | 2.5.1.19 | - | -
Chorismate synthase | 5-O-(1-Carboxyvinyl)-3-phosphoshikimate_C10H13O10P → chorismate_C10H10O6 + Phosphate_H3O4P | cytosol | 4.2.3.5 | - | -
Anthranilate synthase | chorismate_C10H10O6 + L-Glutamine_C5H10N2O3 → Anthranilate_C7H6NO2 + H+ + Pyruvate_C3H4O3 + L-Glutamate_C5H9NO4 | cytosol | 4.1.3.27 | - | -
Anthranilate phosphoribosyltransferase | Anthranilate_C7H6NO2 + 5-Phospho-alpha-D-ribose 1-diphosphate_C5H13O14P3 → Diphosphate_H4O7P2 + N-(5-Phospho-D-ribosyl)anthranilate_C12H13NO9P | cytosol | 2.4.2.18 | - | -
Phosphoribosylanthranilate isomerase (irreversible) | N-(5-Phospho-D-ribosyl)anthranilate_C12H13NO9P → 1-(2-Carboxyphenylamino)-1-deoxy-D-ribulose 5-phosphate_C12H16NO9P | cytosol | 5.3.1.24 | - | -
Indole-3-glycerol-phosphate synthase | H+ + 1-(2-Carboxyphenylamino)-1-deoxy-D-ribulose 5-phosphate_C12H16NO9P → H2O_H2O + C'-(3-Indolyl)-glycerol 3-phosphate_C11H12NO6P + CO2_CO2 | cytosol | 4.1.1.48 | - | -
3-deoxy-D-arabino-heptulosonate 7-phosphate synthetase | H2O_H2O + D-Erythrose 4-phosphate_C4H9O7P + Phosphoenolpyruvate_C3H5O6P → 2-Dehydro-3-deoxy-D-arabino-heptonate 7-phosphate_C7H13O10P + Phosphate_H3O4P | cytosol | 2.5.1.54 | - | -
Tryptophan synthase (indoleglycerol phosphate) | C'-(3-Indolyl)-glycerol 3-phosphate_C11H12NO6P + L-Serine_C3H7NO3 → L-Tryptophan_C11H12N2O2 + H2O_H2O + Glyceraldehyde 3-phosphate_C3H7O6P | cytosol | 4.2.1.20 | - | -
Tryptophan synthase (indoleglycerol phosphate) | C'-(3-Indolyl)-glycerol 3-phosphate_C11H12NO6P → Glyceraldehyde 3-phosphate_C3H7O6P + Indole_C8H7N | cytosol | 4.1.2.8, 4.2.1.20 | - | -
Tryptophan synthase (indole) | Indole_C8H7N + L-Serine_C3H7NO3 → L-Tryptophan_C11H12N2O2 + H2O_H2O | cytosol | 4.2.1.122, 4.2.1.20 | - | -
Chorismate mutase | chorismate_C10H10O6 → Prephenate_C10H10O6 | cytosol | 5.4.99.5 | - | -
Prephenate dehydratase | H+ + Prephenate_C10H10O6 → H2O_H2O + Phenylpyruvate_C9H8O3 + CO2_CO2 | cytosol | 4.2.1.51, 4.2.1.91 | - | -
Prephenate dehydrogenase | NAD+_C21H27N7O14P2 + Prephenate_C10H10O6 → 3-(4-Hydroxyphenyl)pyruvate_C9H8O4 + NADH_C21H29N7O14P2 + CO2_CO2 | cytosol | 1.3.1.12 | - | -

Subsystem: Tyrosine, Tryptophan, and Phenylalanine Metabolism